One subsystem of ProkkaHalomonasModel (EnuhBlaise/Halomonas-elongata-Genome-Scale-Model), a genome-scale metabolic model of an organism or community that the file does not name: 3 reactions and 1 gene.
The model file names no subsystems; reactions are grouped by the subsystem or pathway that their identifiers have in BiGG, VMH, KEGG or MetaCyc, so a group may be only a fragment of its pathway.

- 5,6-dihydrouracil + H2O -> H+ + N-Carbamoyl-beta-alanine in the cytosol. Dihydropyrimidinase (5,6-dihydrouracil) (EC 3.5.2.2), no gene assigned.
- 2 H+ + H2O + N-Carbamoyl-beta-alanine -> Beta-Alanine + CO2 + Ammonium in the cytosol. B-ureidopropionase (EC 3.5.1.6), encoded by JKPJFFLP_00008.
- 5,6-dihydrouracil + NADP+ <-> H+ + NADPH + Uracil in the cytosol. Dihydrouracil dehydrogenase (NADP) (EC 1.3.1.2), no gene assigned.

Subsystem: Pyrimidine catabolism